One subsystem of Lachnobacterium_bovis_NK4B19_[LacbovNK4B19_FD]-draft (thh32/MiMiC2), a genome-scale metabolic model of Lachnobacterium bovis NK4B19: 5 reactions and 1 gene.

- (3Z)-Dodecenoyl-CoA <=> H+ + (2E)-Dodecenoyl-CoA in the cytosol. 3-cis-Dodecenoyl-CoA delta3-cis-delta2-trans-isomerase (EC 5.3.3.8), encoded by scaffold00006_20334_19495. KEGG R04100; MetaNetX MNXR108657.
- cis,cis-3,6-Dodecadienoyl-CoA <=> trans,cis-Lauro-2,6-dienoyl-CoA in the cytosol. cis,cis-3,6-Dodecadienoyl-CoA delta3-cis-delta2-trans-isomerase (EC 5.3.3.8), encoded by scaffold00006_20334_19495. KEGG R04756; MetaNetX MNXR109096.
- Hexadecenoyl-CoA => H+ + (2E)-Hexadecenoyl-CoA in the cytosol. hexadecenoyl-coa cis-trans isomerization (EC 5.3.3.8), encoded by scaffold00006_20334_19495.
- Octadecenoyl-CoA => (2E)-Octadecenoyl-CoA in the cytosol. Octadecenoyl-coa cis-trans isomerization (EC 5.3.3.8), encoded by scaffold00006_20334_19495.
- Tetradecenoyl-CoA => H+ + (2E)-Tetradecenoyl-CoA in the cytosol. tetradecenoyl-coa cis-trans isomerization (EC 5.3.3.8), encoded by scaffold00006_20334_19495.

Subsystem: oleate beta-oxidation (reductase-dependent, yeast)